Energy Production and Conversion in an organism or community that the file does not name
Subsystem of SRR9205753.asm1 (Gibbons-Lab/2021_microbiome_course_data), a genome-scale metabolic model of an organism or community that the file does not name. It holds 8 reactions and 7 genes.
The model file names no subsystems; reactions are grouped by the subsystem or pathway that their identifiers have in BiGG, VMH, KEGG or MetaCyc, so a group may be only a fragment of its pathway.

1. Acetolactate synthase (ACLS_a), EC 2.2.1.6
   H+ + Pyruvate + Thiamine diphosphate -> CO2 + Hydroxy ethyl Thiamin diphosphate  (cytosol)
   Genes: k141_42_32

2. FADH2 dehydrogenase (menaquinone 7 as acceptor) (FADH2D)
   Flavin adenine dinucleotide reduced + Menaquinone 7 -> Flavin adenine dinucleotide oxidized + Menaquinol 7  (cytosol)
   Genes: k141_7_8

3. Isocitrate:NADP+ oxidoreductase (decarboxylating) (ICITRED)
   Isocitrate + Nicotinamide adenine dinucleotide phosphate <-> H+ + Nicotinamide adenine dinucleotide phosphate - reduced + Oxalosuccinate  (cytosol)
   Genes: k141_54_136

4. Oxalosuccinate carboxy-lyase (2-oxoglutarate-forming) (OSUCCL)
   H+ + Oxalosuccinate -> 2-Oxoglutarate + CO2  (cytosol)
   Genes: k141_54_136

5. Phosphofructokinase (s7p) (PFK_4)
   ATP + Sedoheptulose 7-phosphate -> ADP + Sedoheptulose 1,7-bisphosphate + H+  (cytosol)
   Genes: k141_54_128

6. Pyruvate:menaquinone oxidoreductase (POX3)
   H2O + Menaquinone 7 + Pyruvate -> Acetate + CO2 + Menaquinol 7  (cytosol)
   Genes: k141_13_13

7. Acetyl-CoA synthetase (ACS_1)
   Acetate + ATP + Coenzyme A -> Acetyl-CoA + AMP + Diphosphate  (cytosol)
   Genes: k141_45_12

8. Succinate dehydrogenase dehydrogenase (menaquinone 8 as acceptor) (SUCD2)
   Flavin adenine dinucleotide oxidized + 2 H+ + Menaquinone 7 + Succinate -> Flavin adenine dinucleotide reduced + Fumarate + Menaquinol 7  (cytosol)
   Genes: k141_63_90

Genes: k141_42_32, k141_45_12, k141_7_8, k141_54_136, k141_54_128, k141_13_13, k141_63_90